AGORA2 Olsenella sp SIT9: Unassigned
Organism: Olsenella sp SIT9
3 reactions and 3 genes.
Reactions are grouped by the subsystem they have in other AGORA2 strains.

1. ATP:(R)-Glycerate 3-Phosphotransferase Ec:2.7.1.31 (r0339)
   ATP + D-glycerate → 3-Phospho-D-glycerate + ADP + H+  (cytoplasm)
   Genes: BN3001_RS06670 or BN3001_RS01925
   MetaNetX MNXR2756

2. Isocitrate:NADP+ Oxidoreductase (Decarboxylating) Ec:1.1.1.42 (r0422)
   Isocitrate + NADP+ ⇌ oxalatosuccinate(3-) + H+ + NADPH  (cytoplasm)
   Genes: BN3001_RS07520
   KEGG R01899; MetaNetX MNXR105340

3. Oxalosuccinate:NADP+ Oxidoreductase (Decarboxylating) Ec:1.1.1.42 (r0082)
   oxalatosuccinate(3-) + H+ → 2-Oxoglutarate + CO2  (cytoplasm)
   Genes: BN3001_RS07520
   KEGG R00268; MetaNetX MNXR105305